Valine, leucine and isoleucine degradation in Streptomyces xiamenensis
Subsystem of KBase model GCF_000993785.2, a genome-scale metabolic model of Streptomyces xiamenensis. It holds 24 reactions and 25 genes.
The model file names no subsystems; reactions are grouped by the subsystem or pathway that their identifiers have in BiGG, VMH, KEGG or MetaCyc, so a group may be only a fragment of its pathway.

1. (2S,3S)-3-hydroxy-2-methylbutanoyl-CoA:NAD+ oxidoreductase (rxn02933_c0), EC 1.1.1.178, 1.1.1.35
   NAD + 2-methyl-3-hydroxy-butyryl-CoA ⇌ NADH + H+ + 2-Methylacetoacetyl-CoA  (cytosol)
   Genes: SXIM_RS02085 and SXIM_RS22625 and SXIM_RS20310

2. acetyl-CoA:propanoyl-CoA 2-C-acetyltransferase (rxn00676_c0), EC 2.3.1.16, 2.3.1.9
   Acetyl-CoA + Propionyl-CoA ⇌ CoA + 2-Methylacetoacetyl-CoA  (cytosol)
   Genes: SXIM_RS09080 and SXIM_RS22630 and SXIM_RS20380

3. 2-methylpropanoyl-CoA:enzyme N6-(dihydrolipoyl)lysine S-(2-methylpropanoyl)transferase (rxn01925_c0), EC 2.3.1.168
   Dihydrolipoamide + Isobutyryl-CoA ⇌ CoA + S-(2-Methylpropionyl)-dihydrolipoamide  (cytosol)
   Genes: SXIM_RS13555 and SXIM_RS05370 and SXIM_RS13500

4. rxn07431 (rxn07431_c0), EC 1.2.4.4
   Lipoamide + 2-Methyl-1-hydroxypropyl-TPP ⇌ TPP + S-(2-Methylpropionyl)-dihydrolipoamide  (cytosol)
   Genes: SXIM_RS13560

5. rxn07434 (rxn07434_c0), EC 1.2.4.4
   TPP + H+ + 3MOP → CO2 + 2-Methyl-1-hydroxybutyl-TPP  (cytosol)
   Genes: SXIM_RS13560

6. rxn07435 (rxn07435_c0), EC 1.2.4.4
   Lipoamide + 2-Methyl-1-hydroxybutyl-TPP ⇌ TPP + S-(2-Methylbutanoyl)-dihydrolipoamide-E  (cytosol)
   Genes: SXIM_RS13560

7. rxn07433 (rxn07433_c0), EC 1.2.4.4
   Lipoamide + 3-Methyl-1-hydroxybutyl-TPP ⇌ TPP + S-(3-Methylbutanoyl)-dihydrolipoamide-E  (cytosol)
   Genes: SXIM_RS13560

8. rxn07430 (rxn07430_c0), EC 1.2.4.4
   TPP + H+ + 3-Methyl-2-oxobutanoate → CO2 + 2-Methyl-1-hydroxypropyl-TPP  (cytosol)
   Genes: SXIM_RS13560

9. rxn07432 (rxn07432_c0), EC 1.2.4.4
   TPP + H+ + 4MOP → CO2 + 3-Methyl-1-hydroxybutyl-TPP  (cytosol)
   Genes: SXIM_RS13560

10. 3-methylbutanoyl-CoA:enzyme N6-(dihydrolipoyl)lysine S-(3-methylbutanoyl)transferase (rxn06586_c0), EC 2.3.1.168
   Dihydrolipoamide + Isovaleryl-CoA ⇌ CoA + S-(3-Methylbutanoyl)-dihydrolipoamide-E  (cytosol)
   Genes: SXIM_RS13555 and SXIM_RS05370 and SXIM_RS13500

11. (S)-2-methylbutanoyl-CoA:enzyme N6-(dihydrolipoyl)lysine S-(2-methylbutanoyl)transferase (rxn06335_c0), EC 2.3.1.168
   Dihydrolipoamide + 2-Methylbutyryl-CoA ⇌ CoA + S-(2-Methylbutanoyl)-dihydrolipoamide-E  (cytosol)
   Genes: SXIM_RS05370 and SXIM_RS13555 and SXIM_RS13500

12. (S)-3-Hydroxy-3-methylglutaryl-CoA hydro-lyase (trans-3-methylglutaconyl-CoA-forming) (rxn01504_c0), EC 4.2.1.18
   HMG-CoA ⇌ H2O + 3-Methylglutaconyl-CoA  (cytosol)
   Genes: SXIM_RS17245

13. 3-Methylcrotonoyl-CoA:carbon-dioxide ligase (ADP-forming) (rxn02889_c0), EC 6.4.1.4
   ATP + H2CO3 + Dimethylacryloyl-CoA ⇌ ADP + Phosphate + H+ + 3-Methylglutaconyl-CoA  (cytosol)
   Genes: SXIM_RS18515 or SXIM_RS18510

14. L-Isoleucine:2-oxoglutarate aminotransferase (rxn01575_c0), EC 2.6.1.42
   2-Oxoglutarate + L-Isoleucine ⇌ L-Glutamate + 3MOP  (cytosol)
   Genes: SXIM_RS21140

15. L-Valine:2-oxoglutarate aminotransferase (rxn00903_c0), EC 2.6.1.42, 2.6.1.6
   2-Oxoglutarate + L-Valine ⇌ L-Glutamate + 3-Methyl-2-oxobutanoate  (cytosol)
   Genes: SXIM_RS21140

16. L-Leucine:2-oxoglutarate aminotransferase (rxn00806_c0), EC 2.6.1.42, 2.6.1.6, 2.6.1.67
   2-Oxoglutarate + L-Leucine ⇌ L-Glutamate + 4MOP  (cytosol)
   Genes: SXIM_RS21140

17. L-leucine:NAD+ oxidoreductase(deaminating) (rxn00804_c0), EC 1.4.1.9
   H2O + NAD + L-Leucine ⇌ NADH + NH3 + H+ + 4MOP  (cytosol)
   Genes: purD

18. L-Valine:NAD+ oxidoreductase(deaminating) (rxn01045_c0), EC 1.4.1.-, 1.4.1.23, 1.4.1.9
   H2O + NAD + L-Valine ⇌ NADH + NH3 + H+ + 3-Methyl-2-oxobutanoate  (cytosol)
   Genes: purD

19. (S)-3-Hydroxyisobutyryl-CoA hydro-lyase (rxn02949_c0), EC 4.2.1.17
   H2O + Methacrylyl-CoA ⇌ (S)-3-Hydroxyisobutyryl-CoA  (cytosol)
   Genes: SXIM_RS03985 and SXIM_RS20775 and SXIM_RS26560 and SXIM_RS18200 and SXIM_RS24450 and SXIM_RS22625

20. (S)-3-Hydroxyisobutyryl-CoA hydrolase (rxn03433_c0), EC 3.1.2.4
   H2O + (S)-3-Hydroxyisobutyryl-CoA → CoA + H+ + 3-Hydroxyisobutyrate  (cytosol)
   Genes: SXIM_RS23295

21. (2S,3S)-3-Hydroxy-2-methylbutanoyl-CoA hydro-liase (rxn02934_c0), EC 4.2.1.17
   2-methyl-3-hydroxy-butyryl-CoA ⇌ H2O + Tiglyl-CoA  (cytosol)
   Genes: SXIM_RS03985 and SXIM_RS20775 and SXIM_RS26560 and SXIM_RS18200 and SXIM_RS24450 and SXIM_RS22625

22. Methylmalonyl-CoA epimerase (rxn01996_c0), EC 5.1.99.1
   L-methylmalonyl-CoA ⇌ D-methylmalonyl-CoA  (cytosol)
   Genes: SXIM_RS20375

23. 3-Methylbutanoyl-CoA:(acceptor) 2,3-oxidoreductase (rxn02866_c0), EC 1.3.8.4, 1.3.99.10, 1.3.99.3
   FADH2 + Dimethylacryloyl-CoA → FAD + H+ + Isovaleryl-CoA  (cytosol)
   Genes: SXIM_RS18525

24. (R)-Methylmalonyl-CoA CoA-carbonylmutase (rxn00602_c0), EC 5.4.99.2
   L-methylmalonyl-CoA ⇌ Succinyl-CoA  (cytosol)
   Genes: SXIM_RS16865 and SXIM_RS20565